A KEGG organism pathway
Organism: Corynebacterium sp. Z-1 (Prokaryotes > Bacteria > Actinomycetota > Corynebacterium)
Projected from a reference pathway through KEGG orthologs, so not all of it need apply to this organism.
Only part of this genome's gene assignments is listed here.

## Reactions
Acetoacetyl-CoA => Acetyl-CoA. 2 Acetyl-CoA <=> CoA + Acetoacetyl-CoA (R00238, EC 2.3.1.9). Catalysed by acetyl-CoA C-acetyltransferase: RIU96_10400, RIU96_11130.

This pathway is Benzoate degradation - Corynebacterium sp. Z-1.
KEGG pathway core00362
Class: Metabolism > Xenobiotics biodegradation and metabolism
